# Fluorobenzoate degradation - Yersinia pestis El Dorado
KEGG pathway ypl00364
Organism: Yersinia pestis El Dorado (Prokaryotes > Bacteria > Enterobacteria > Yersinia)
Genes are placed on KEGG's reference pathway by orthology. The organism may not use every step.
Class: Metabolism > Xenobiotics biodegradation and metabolism

Reactions:
5-Fluoromuconolactone => 2-Maleylacetate. 5-Fluoromuconolactone + H2O <=> 2-Maleylacetate + Hydrofluoric acid (R08120, EC 3.1.1.45). Catalysed by carboxymethylenebutenolidase: CH46_1279.
4-Fluoromuconolactone => 2-Maleylacetate. 4-Fluoromuconolactone + H2O <=> 2-Maleylacetate + Hydrofluoric acid (R08121, EC 3.1.1.45). Catalysed by carboxymethylenebutenolidase: CH46_1279.
